Glycine, serine and threonine metabolism in Homo sapiens
Subsystem of blankName (saracardoso/Metabolic_Models), a genome-scale metabolic model of Homo sapiens. It holds 63 reactions and 50 genes.

1. MAR00457, EC 2.7.1.31
   ATP + glycerate -> 3-phospho-D-glycerate + ADP + H+  (cytosol)
   Genes: GLYCTK
   Evidence: PMID 16753811, 216417, 2537226, 6252205 Closed in the default model.

2. MAR03839, EC 1.1.1.95
   3-phospho-D-glycerate + NAD+ -> 3-phosphonooxypyruvate + H+ + NADH  (cytosol)
   Genes: PHGDH or UBAC2
   Evidence: PMID 14645240 Closed in the default model.

3. MAR03841, EC 2.6.1.52
   3-phosphonooxypyruvate + glutamate -> 3-phosphoserine + AKG  (cytosol)
   Genes: PSAT1
   Evidence: PMID 12633500, 6089514 Closed in the default model.

4. MAR03843, EC 3.1.3.3
   3-phosphoserine + H2O -> Pi + serine  (cytosol)
   Genes: VPS29 or PSPH
   Evidence: PMID 4307821

5. MAR03845, EC 2.1.2.1
   serine + THF <-> 5,10-methylene-THF + glycine + H2O  (cytosol)
   Genes: SHMT1
   Evidence: PMID 10762066, 6821365, 8505317

6. MAR03901, EC 2.1.1.20
   glycine + SAM -> H+ + SAH + sarcosine  (cytosol)
   Genes: GNMT
   Evidence: PMID 9597750

7. MAR04700, EC 1.5.8.4
   formaldehyde + H+ + NADPH + sarcosine <-> dimethylglycine + H2O + NADP+  (cytosol)
   Genes: PDPR or DMGDH

8. MAR04582, EC 2.1.4.1
   arginine + glycine -> guanidinoacetate + ornithine  (cytosol)
   Genes: GATM
   Evidence: PMID 15465786, 9148748 Closed in the default model.

9. Formation of Hexanoyl-Glycine, EC 2.3.1.13
   glycine + hexanoyl-CoA -> CoA + H+ + Hexanoyl-Glycine  (cytosol)
   Genes: GLYAT
   Evidence: PMID 500826, 8283379, 22133302, 8725270 Closed in the default model.

10. Formation of Suberyl-Glycine, EC 2.3.1.13
   glycine + Suberyl Coenzyme A -> CoA + H+ + Suberyl-Glycine  (cytosol)
   Genes: GLYAT
   Evidence: PMID 2775902, 947635 Closed in the default model.

11. MAR03883, EC 4.3.1.17, 4.3.1.19
   serine -> H+ + NH3 + pyruvate  (cytosol)
   Genes: SDS or SDSL or SRR
   Evidence: PMID 4433562 Closed in the default model.

12. MAR04198, EC 2.6.1.51
   pyruvate + serine -> alanine + hydroxypyruvate  (cytosol)
   Genes: AGXT
   Evidence: PMID 10347152, 6469715

13. MAR04199, EC 3.5.1.14
   H2O + N-acetyl-L-alanine <-> acetate + alanine  (cytosol)
   Genes: ABHD14A-ACY1 or ACY1
   Evidence: PMID 9518469

14. MAR04200, EC 4.3.1.17, 4.3.1.19
   serine -> dehydroalanine + H2O  (cytosol)
   Genes: SDS or SDSL or SRR
   Evidence: PMID 4433562 Closed in the default model.

15. MAR03974, EC 4.3.1.17, 4.3.1.19
   dehydroalanine + H2O -> H+ + NH3 + pyruvate  (cytosol)
   Genes: SDS or SDSL or SRR
   Evidence: PMID 15618015, 4156834 Closed in the default model.

16. MAR00460, EC 2.7.1.31
   ATP + glycerate -> 3-phospho-D-glycerate + ADP + H+  (mitochondria)
   Genes: GLYCTK
   Evidence: PMID 16753811, 216417, 2537226, 6252205 Closed in the default model.

17. MAR03750, EC 2.3.1.13
   CoA + H+ + isobutyrylglycine -> glycine + isobutyryl-CoA  (mitochondria)
   Genes: GLYAT or GLYATL2 or GLYATL1
   Evidence: PMID 3707752 Closed in the default model.

18. MAR03771, EC 2.3.1.13
   CoA + H+ + isovalerylglycine <-> glycine + isovaleryl-CoA  (mitochondria)
   Genes: GLYAT or GLYATL2 or GLYATL1
   Evidence: PMID 3707752

19. MAR03782, EC 2.3.1.13
   2-methylbutyryl-CoA + glycine -> 2-methylbutyrylglycine + CoA + H+  (mitochondria)
   Genes: GLYAT or GLYATL2 or GLYATL1
   Evidence: PMID 3707752 Closed in the default model.

20. MAR03847, EC 2.3.1.29
   CoA + L-2-amino-3-oxobutanoic acid <-> acetyl-CoA + glycine  (mitochondria)
   Genes: GCAT

21. Acetylation of Glycine
   acetyl-CoA + glycine -> CoA + H+ + Acetyl-Glycine  (mitochondria)
   Evidence: PMID 24816252

22. Acetylation of Threonine
   acetyl-CoA + threonine -> CoA + H+ + Acetyl-Threonine  (mitochondria)
   Evidence: PMID 24816252 Closed in the default model.

23. Acetylation of Homoserine
   acetyl-CoA + homoserine -> CoA + H+ + Acetylhomoserine  (mitochondria)
   Evidence: PMID 24816252 Closed in the default model.

24. MAR03939, EC 2.3.1.37
   2-amino-3-oxoadipate + CoA <-> glycine + succinyl-CoA  (mitochondria)
   Genes: ALAS1 or ALAS2 or CPNE7
   Evidence: PMID 7592562

25. MAR04742, EC 2.3.1.37
   glycine + H+ + succinyl-CoA -> 5-aminolevulinate + CO2 + CoA  (mitochondria)
   Genes: ALAS1 or ALAS2 or CPNE7
   Evidence: PMID 7592562

26. MAR04792, EC 2.1.2.1
   5,10-methylene-THF + glycine + H2O <-> serine + THF  (mitochondria)
   Genes: SHMT2
   Evidence: PMID 10762066, 6821365, 8505317

27. MAR08434, EC 1.8.1.4, 2.1.2.10
   S-aminomethyldihydrolipoamide + THF -> 5,10-methylene-THF + dihydrolipoamide + H+ + NH3  (mitochondria)
   Genes: DLD and GCSH and AMT and GLDC

28. MAR06409, EC 1.8.1.4, 2.1.2.10
   H+ + lipoamide + NADH <-> dihydrolipoamide + NAD+  (mitochondria)
   Genes: DLD and GCSH and AMT and GLDC
   Evidence: PMID 2643922

29. MAR08436, EC 1.8.1.4, 2.1.2.10
   S-aminomethyldihydrolipoylprotein + THF -> 5,10-methylene-THF + dihydrolipoylprotein + H+ + NH3  (mitochondria)
   Genes: DLD and GCSH and AMT and GLDC

30. MAR08437, EC 1.8.1.4, 2.1.2.10
   H+ + lipoylprotein + NADH <-> dihydrolipoylprotein + NAD+  (mitochondria)
   Genes: DLD and GCSH and AMT and GLDC

31. MAR08433, EC 1.8.1.4, 2.1.2.10
   glycine + H+ + lipoamide -> CO2 + S-aminomethyldihydrolipoamide  (mitochondria)
   Genes: DLD and GCSH and AMT and GLDC

32. MAR08435, EC 1.4.4.2
   glycine + H+ + lipoylprotein -> CO2 + S-aminomethyldihydrolipoylprotein  (mitochondria)
   Genes: DLD and GCSH and AMT and GLDC

33. Formation of Propionyl-Glycine, EC 2.3.1.13
   glycine + propanoyl-CoA -> CoA + H+ + Propionyl-Glycine  (mitochondria)
   Genes: GLYAT Closed in the default model.

34. Formation of Tiglylglycine, EC 2.3.1.13
   glycine + tiglyl-CoA -> CoA + H+ + Tiglyl Glycine  (mitochondria)
   Genes: GLYAT Closed in the default model.

35. MAR03770, EC 1.3.8.5
   3-methylcrotonyl-CoA + FADH2 <-> FAD + isovaleryl-CoA  (mitochondria)
   Genes: ACADSB

36. MAR03752, EC 1.3.8.5
   FADH2 + methacrylyl-CoA <-> FAD + isobutyryl-CoA  (mitochondria)
   Genes: ACADSB

37. MAR03772, EC 2.3.1.13
   3-methylcrotonoylglycine + CoA + H+ -> 3-methylcrotonyl-CoA + glycine  (mitochondria)
   Genes: GLYAT or GLYATL2 or GLYATL1
   Evidence: PMID 657530, 11406611 Closed in the default model.

38. MAR03784, EC 1.3.8.5
   2-methylbutyryl-CoA + FAD <-> FADH2 + tiglyl-CoA  (mitochondria)
   Genes: ACADSB

39. MAR03849, EC 1.5.3.1, 1.5.99.1
   H2O + O2 + sarcosine -> formaldehyde + glycine + H2O2  (peroxisome)
   Genes: SARDH or PIPOX Closed in the default model.

40. MAR04789, EC 1.4.3.3
   glycine + H2O + O2 -> glyoxalate + H+ + H2O2 + NH3  (peroxisome)
   Genes: DAO Closed in the default model.

41. MAR04791, EC 2.6.1.44
   alanine + glyoxalate -> glycine + pyruvate  (peroxisome)
   Genes: AGXT

42. MAR04467, EC 2.6.1.51
   pyruvate + serine -> alanine + hydroxypyruvate  (peroxisome)
   Genes: AGXT

43. MAR03852, EC 1.4.3.21
   aminoacetone + H2O + O2 -> H+ + H2O2 + methylglyoxal + NH3  (cytosol)
   Genes: AOC3

44. MAR03856, EC 1.1.1.79, 1.1.1.81
   H+ + methylglyoxal + NADH -> D-lactaldehyde + NAD+  (cytosol)
   Genes: GRHPR

45. MAR03860
   H+ + L-2-amino-3-oxobutanoic acid -> aminoacetone + CO2  (mitochondria)

46. MAR04584, EC 2.7.3.2
   ATP + creatine <-> ADP + creatine-phosphate + H+  (cytosol)
   Genes: CKM or CKMT2 or CKB or CKMT1A or CKMT1B

47. MAR04696, EC 1.1.99.1
   choline + NAD+ -> betaine_aldehyde + H+ + NADH  (cytosol)
   Genes: CHDH

48. MAR04697, EC 1.2.1.8
   betaine_aldehyde + H2O + NAD+ -> betaine + 2 H+ + NADH  (cytosol)
   Genes: ALDH7A1
   Evidence: PMID 10505788, 7646513

49. MAR04699, EC 2.1.1.5
   betaine + homocysteine -> dimethylglycine + methionine  (cytosol)
   Genes: BHMT2 or BHMT Closed in the default model.

50. MAR04698, EC 1.2.1.8
   betaine_aldehyde + H2O + NADP+ -> betaine + 2 H+ + NADPH  (cytosol)
   Genes: ALDH7A1
   Evidence: PMID 10505788, 7646513

51. MAR04788, EC 2.6.1.44
   alanine + glyoxalate -> glycine + pyruvate  (mitochondria)
   Genes: AGXT2 or AGXT

52. MAR08439, EC 1.5.8.4
   dimethylglycine + FAD + H2O -> FADH2 + formaldehyde + sarcosine  (mitochondria)
   Genes: DMGDH Closed in the default model.

53. MAR08441, EC 1.1.99.1
   choline + FAD -> betaine_aldehyde + FADH2  (mitochondria)
   Genes: CHDH

54. MAR08440, EC 1.2.1.8
   betaine_aldehyde + H2O + NAD+ -> betaine + 2 H+ + NADH  (mitochondria)
   Genes: ALDH7A1

55. MAR09718, EC 2.7.1.39
   ATP + homoserine -> ADP + H+ + O-phospho-L-homoserine  (cytosol)

56. MAR09486, EC 4.2.3.1
   H2O + O-phospho-L-homoserine -> Pi + threonine  (cytosol)
   Genes: THNSL1

57. MAR04284
   threonine -> acetaldehyde + glycine  (cytosol) Closed in the default model.

58. MAR04348, EC 4.3.1.19
   threonine -> 2-oxobutyrate + H+ + NH3  (cytosol)
   Genes: SDS or SDSL Closed in the default model.

59. MAR08442, EC 1.2.7.2
   2-oxobutyrate + CoA + NAD+ -> CO2 + NADH + propanoyl-CoA  (cytosol) Closed in the default model.

60. MAR05392, EC 6.3.2.17
   6 ATP + 6 glutamate + THF -> 6 ADP + 6 H+ + 6 Pi + THF-hexaglutamate  (cytosol)
   Genes: FPGS
   Evidence: PMID 16859665, 2645826, 2695555, 7027025, 7142207

61. MAR05393, EC 3.4.19.9
   6 H2O + THF-hexaglutamate -> 6 glutamate + THF  (cytosol)
   Genes: GGH
   Evidence: PMID 12909365, 16859665

62. MAR07702, EC 1.1.1.79, 1.1.1.81
   glyoxalate + H+ + NADPH <-> glycolate + NADP+  (cytosol)
   Genes: GRHPR

63. MAR07703, EC 1.1.3.15
   glycolate + O2 -> glyoxalate + H2O2  (cytosol)
   Genes: HAO1 or HAO2 Closed in the default model.